AGORA 1.03 Eggerthella lenta DSM 2243: Cholesterol metabolism
Organism: Eggerthella lenta DSM 2243
7 reactions and 2 genes.

reaction | equation | compartment | EC | gene rule | PMID
Dimethylallyltranstransferase | Dimethylallyl diphosphate + Isopentenyl diphosphate => Geranyl diphosphate + Diphosphate | cytosol | 2.5.1.1 | - | -
Geranyltranstransferase | Geranyl diphosphate + Isopentenyl diphosphate => Farnesyl diphosphate + Diphosphate | cytosol | 2.5.1.10 | - | -
Farnesyltranstransferase | Farnesyl diphosphate + Isopentenyl diphosphate => 2-trans,6-trans,10-trans-geranylgeranyl diphosphate(3-) + Diphosphate | cytosol | 2.5.1.29 | g.1738.peg.1696 | -
Farnesyltranstransferase (Trans, Trans, Cis-Geranylgeranyl Diphosphate-Generating) | Farnesyl diphosphate + Isopentenyl diphosphate => Diphosphate + trans,trans,cis-Geranylgeranyl diphosphate | cytosol | 2.5.1.- | g.1738.peg.2367 | -
(S)-2,3-epoxysqualene synthase | lanosterol => (S)-2,3-epoxysqualene | cytosol | - | - | -
Squalene epoxidase, endoplasmic reticular (nad[c]), reversed | (S)-2,3-epoxysqualene + Water + Nicotinamide adenine dinucleotide => proton + Nicotinamide adenine dinucleotide - reduced + O2 + squalene | cytosol | - | - | -
Farnesyl diphosphate synthase | Nicotinamide adenine dinucleotide phosphate + 2 Diphosphate + squalene => 2 Farnesyl diphosphate + proton + Nicotinamide adenine dinucleotide phosphate - reduced | cytosol | - | - | -

Genes: g.1738.peg.1696, g.1738.peg.2367